Vitamin B2 metabolism in Acinetobacter baumannii NIPH 24
Subsystem of AGORA2 Acinetobacter baumannii NIPH 24, a genome-scale metabolic model of Acinetobacter baumannii NIPH 24, version 2.01. It holds 13 reactions and 12 genes.

- D-ribulose 5-phosphate(2-) => 3,4-dihydroxy-2-butanone 4-phosphate + Formate + H+ in the cytosol. 3,4-Dihydroxy-2-butanone-4-phosphate synthase (EC 4.1.99.12), encoded by 1217646.3."2800_6.peg or 1217646.3.92_6".peg.
- 4-(1-D-Ribitylamino)-5-aminouracil + 3,4-dihydroxy-2-butanone 4-phosphate => 6,7-Dimethyl-8-(1-D-ribityl)lumazine + 2 H2O + phosphate in the cytosol. riboflavin synthase (EC 2.5.1.9), encoded by 1217646.3.91_8.peg.
- 2 6,7-Dimethyl-8-(1-D-ribityl)lumazine => 4-(1-D-Ribitylamino)-5-aminouracil + Riboflavin in the cytosol. riboflavin synthase (EC 2.5.1.9), encoded by 1217646.3.3381_10.peg.
- ATP + Riboflavin => ADP + FMN + H+ in the cytosol. Riboflavin Kinase (EC 2.7.1.26), encoded by 1217646.3.3581_17_19.peg.
- ATP + FMN + H+ => FAD + Diphosphate in the cytosol. FMN Adenylyltransferase (EC 2.7.7.2), encoded by 1217646.3.3581_17_19.peg.
- FMN + H+ + NADH => Reduced FMN + NAD+ in the cytosol. FMN reductase (EC 1.5.1.29), encoded by F996_RS06130.
- 2,5-Diamino-6-(ribosylamino)-4-(3H)-pyrimidinone 5-phosphate + H2O + H+ => 5-Amino-6-(5-phosphoribosylamino)uracil + Ammonium in the cytosol. diaminohydroxyphosphoribosylaminopryrimidine deaminase (25drapp) (EC 3.5.4.26), encoded by 1217646.3.3383_2_5.peg.
- 5-Amino-6-(5-phosphoribosylamino)uracil + H+ + NADPH => 5-Amino-6-(5-phosphoribitylamino)uracil + NADP+ in the cytosol. 5-amino-6-(5-phosphoribosylamino)uracil reductase (EC 1.1.1.193), encoded by 1217646.3.3383_2_5.peg.
- 5-Amino-6-(5-phosphoribitylamino)uracil + H2O => 4-(1-D-Ribitylamino)-5-aminouracil + phosphate in the cytosol. pyrimidine phosphatase (EC 3.1.3.-), no gene assigned.
- GTP + 3 H2O => 2,5-Diamino-6-hydroxy-4-(5-phosphoribosylamino)-pyrimidine + Formate + 2 H+ + Diphosphate in the cytosol. GTP cyclohydrolase II (EC 3.5.4.25), encoded by 1217646.3."373.peg or 1217646.3.92_6".peg.
- 2,5-Diamino-6-hydroxy-4-(5-phosphoribosylamino)-pyrimidine + H2O + H+ => 5-Amino-6-(5-phosphoribosylamino)uracil + Ammonium in the cytosol. diaminohydroxyphosphoribosylaminopyrimidine deaminase (EC 3.5.4.26), encoded by F996_RS22075 and F996_RS22075.
- ATP + GTP => AMP + Guanosine 3-diphosphate 5-triphosphate + H+ in the cytosol. GTP diphosphokinase (EC 2.7.6.5), encoded by F996_RS20125 or F996_RS06790.
- H2O + NMN => phosphate + N-Ribosylnicotinamide in the cytosol. 5-Nucleotidase (dTMP) (EC 3.1.3.35, 3.1.3.5, 3.1.3.89), encoded by F996_RS14235.

Genes: 1217646.3.3383_2_5.peg, 1217646.3."2800_6.peg, 1217646.3.92_6".peg, F996_RS22075, 1217646.3.3581_17_19.peg, F996_RS06130, 1217646.3."373.peg, F996_RS20125, F996_RS06790, F996_RS14235, 1217646.3.91_8.peg, 1217646.3.3381_10.peg